Keratan sulfate biosynthesis in Homo sapiens (part 2 of 2)
Subsystem of ecModel_batch (SysBioChalmers/EnzymeConstrained_humanModels), a genome-scale metabolic model of Homo sapiens. It holds 342 reactions and 23 genes.

- 0.00053419 prot_Q8NCG5 [extracellular] + pmet_HMR_7345 [Golgi apparatus] → keratan sulfate I biosynthesis, precursor 11 [Golgi apparatus] + PAP [Golgi apparatus]. (No2), encoded by CHST4.
- 0.00053419 prot_Q9Y4C5 [extracellular] + pmet_HMR_7345 [Golgi apparatus] → keratan sulfate I biosynthesis, precursor 11 [Golgi apparatus] + PAP [Golgi apparatus]. (No3), encoded by CHST2.
- 0.00053419 prot_Q9GZX3 [extracellular] + pmet_HMR_7345 [Golgi apparatus] → keratan sulfate I biosynthesis, precursor 11 [Golgi apparatus] + PAP [Golgi apparatus]. (No4), encoded by CHST6.
- 0.0015694 prot_Q9NY97 [extracellular] + pmet_HMR_7344 [Golgi apparatus] → H+ [Golgi apparatus] + keratan sulfate I biosynthesis, precursor 10 [Golgi apparatus] + UDP [Golgi apparatus]. (No2), encoded by B3GNT2.
- 0.00029869 prot_O43505 [extracellular] + pmet_HMR_7344 [Golgi apparatus] → H+ [Golgi apparatus] + keratan sulfate I biosynthesis, precursor 10 [Golgi apparatus] + UDP [Golgi apparatus]. (No3), encoded by B4GAT1.
- 0.00029869 prot_Q67FW5 [extracellular] + pmet_HMR_7344 [Golgi apparatus] → H+ [Golgi apparatus] + keratan sulfate I biosynthesis, precursor 10 [Golgi apparatus] + UDP [Golgi apparatus]. (No4), encoded by QTGAL.
- 0.0015694 prot_Q9C0J1 [extracellular] + pmet_HMR_7344 [Golgi apparatus] → H+ [Golgi apparatus] + keratan sulfate I biosynthesis, precursor 10 [Golgi apparatus] + UDP [Golgi apparatus]. (No5), encoded by B3GNT4.
- 0.00029869 prot_Q7Z7M8 [extracellular] + pmet_HMR_7344 [Golgi apparatus] → H+ [Golgi apparatus] + keratan sulfate I biosynthesis, precursor 10 [Golgi apparatus] + UDP [Golgi apparatus]. (No6), encoded by B3GNT8.
- 0.0015694 prot_Q9Y2A9 [extracellular] + pmet_HMR_7344 [Golgi apparatus] → H+ [Golgi apparatus] + keratan sulfate I biosynthesis, precursor 10 [Golgi apparatus] + UDP [Golgi apparatus]. (No7), encoded by B3GNT3.
- 5.4616e-08 prot_O60909 [extracellular] + pmet_HMR_7343 [Golgi apparatus] → H+ [Golgi apparatus] + keratan sulfate I biosynthesis, precursor 9 [Golgi apparatus] + UDP [Golgi apparatus]. (No2), encoded by B4GALT2.
- 5.4616e-08 prot_O43286 [extracellular] + pmet_HMR_7343 [Golgi apparatus] → H+ [Golgi apparatus] + keratan sulfate I biosynthesis, precursor 9 [Golgi apparatus] + UDP [Golgi apparatus]. (No3), encoded by B4GALT5.
- 5.4616e-08 prot_O60512 [extracellular] + pmet_HMR_7343 [Golgi apparatus] → H+ [Golgi apparatus] + keratan sulfate I biosynthesis, precursor 9 [Golgi apparatus] + UDP [Golgi apparatus]. (No4), encoded by B4GALT3.
- 0.00053419 prot_Q8NCG5 [extracellular] + pmet_HMR_7342 [Golgi apparatus] → keratan sulfate I biosynthesis, precursor 8 [Golgi apparatus] + PAP [Golgi apparatus]. (No2), encoded by CHST4.
- 0.00053419 prot_Q9Y4C5 [extracellular] + pmet_HMR_7342 [Golgi apparatus] → keratan sulfate I biosynthesis, precursor 8 [Golgi apparatus] + PAP [Golgi apparatus]. (No3), encoded by CHST2.
- 0.00053419 prot_Q9GZX3 [extracellular] + pmet_HMR_7342 [Golgi apparatus] → keratan sulfate I biosynthesis, precursor 8 [Golgi apparatus] + PAP [Golgi apparatus]. (No4), encoded by CHST6.
- 0.0015694 prot_Q9NY97 [extracellular] + pmet_HMR_7341 [Golgi apparatus] → H+ [Golgi apparatus] + keratan sulfate I biosynthesis, precursor 7 [Golgi apparatus] + UDP [Golgi apparatus]. (No2), encoded by B3GNT2.
- 0.00029869 prot_O43505 [extracellular] + pmet_HMR_7341 [Golgi apparatus] → H+ [Golgi apparatus] + keratan sulfate I biosynthesis, precursor 7 [Golgi apparatus] + UDP [Golgi apparatus]. (No3), encoded by B4GAT1.
- 0.00029869 prot_Q67FW5 [extracellular] + pmet_HMR_7341 [Golgi apparatus] → H+ [Golgi apparatus] + keratan sulfate I biosynthesis, precursor 7 [Golgi apparatus] + UDP [Golgi apparatus]. (No4), encoded by QTGAL.
- 0.0015694 prot_Q9C0J1 [extracellular] + pmet_HMR_7341 [Golgi apparatus] → H+ [Golgi apparatus] + keratan sulfate I biosynthesis, precursor 7 [Golgi apparatus] + UDP [Golgi apparatus]. (No5), encoded by B3GNT4.
- 0.00029869 prot_Q7Z7M8 [extracellular] + pmet_HMR_7341 [Golgi apparatus] → H+ [Golgi apparatus] + keratan sulfate I biosynthesis, precursor 7 [Golgi apparatus] + UDP [Golgi apparatus]. (No6), encoded by B3GNT8.
- 0.0015694 prot_Q9Y2A9 [extracellular] + pmet_HMR_7341 [Golgi apparatus] → H+ [Golgi apparatus] + keratan sulfate I biosynthesis, precursor 7 [Golgi apparatus] + UDP [Golgi apparatus]. (No7), encoded by B3GNT3.
- 5.4616e-08 prot_O60909 [extracellular] + pmet_HMR_7340 [Golgi apparatus] → H+ [Golgi apparatus] + keratan sulfate I biosynthesis, precursor 6 [Golgi apparatus] + UDP [Golgi apparatus]. (No2), encoded by B4GALT2.
- 5.4616e-08 prot_O43286 [extracellular] + pmet_HMR_7340 [Golgi apparatus] → H+ [Golgi apparatus] + keratan sulfate I biosynthesis, precursor 6 [Golgi apparatus] + UDP [Golgi apparatus]. (No3), encoded by B4GALT5.
- 5.4616e-08 prot_O60512 [extracellular] + pmet_HMR_7340 [Golgi apparatus] → H+ [Golgi apparatus] + keratan sulfate I biosynthesis, precursor 6 [Golgi apparatus] + UDP [Golgi apparatus]. (No4), encoded by B4GALT3.
- 0.00053419 prot_Q8NCG5 [extracellular] + pmet_HMR_7339 [Golgi apparatus] → keratan sulfate I biosynthesis, precursor 5 [Golgi apparatus] + PAP [Golgi apparatus]. (No2), encoded by CHST4.
- 0.00053419 prot_Q9Y4C5 [extracellular] + pmet_HMR_7339 [Golgi apparatus] → keratan sulfate I biosynthesis, precursor 5 [Golgi apparatus] + PAP [Golgi apparatus]. (No3), encoded by CHST2.
- 0.00053419 prot_Q9GZX3 [extracellular] + pmet_HMR_7339 [Golgi apparatus] → keratan sulfate I biosynthesis, precursor 5 [Golgi apparatus] + PAP [Golgi apparatus]. (No4), encoded by CHST6.
- 0.0015694 prot_Q9NY97 [extracellular] + pmet_HMR_7338 [Golgi apparatus] → H+ [Golgi apparatus] + keratan sulfate I biosynthesis, precursor 4 [Golgi apparatus] + UDP [Golgi apparatus]. (No2), encoded by B3GNT2.
- 0.00029869 prot_O43505 [extracellular] + pmet_HMR_7338 [Golgi apparatus] → H+ [Golgi apparatus] + keratan sulfate I biosynthesis, precursor 4 [Golgi apparatus] + UDP [Golgi apparatus]. (No3), encoded by B4GAT1.
- 0.00029869 prot_Q67FW5 [extracellular] + pmet_HMR_7338 [Golgi apparatus] → H+ [Golgi apparatus] + keratan sulfate I biosynthesis, precursor 4 [Golgi apparatus] + UDP [Golgi apparatus]. (No4), encoded by QTGAL.
- 0.0015694 prot_Q9C0J1 [extracellular] + pmet_HMR_7338 [Golgi apparatus] → H+ [Golgi apparatus] + keratan sulfate I biosynthesis, precursor 4 [Golgi apparatus] + UDP [Golgi apparatus]. (No5), encoded by B3GNT4.
- 0.00029869 prot_Q7Z7M8 [extracellular] + pmet_HMR_7338 [Golgi apparatus] → H+ [Golgi apparatus] + keratan sulfate I biosynthesis, precursor 4 [Golgi apparatus] + UDP [Golgi apparatus]. (No6), encoded by B3GNT8.
- 0.0015694 prot_Q9Y2A9 [extracellular] + pmet_HMR_7338 [Golgi apparatus] → H+ [Golgi apparatus] + keratan sulfate I biosynthesis, precursor 4 [Golgi apparatus] + UDP [Golgi apparatus]. (No7), encoded by B3GNT3.
- 5.4616e-08 prot_O60909 [extracellular] + pmet_HMR_7337 [Golgi apparatus] → H+ [Golgi apparatus] + keratan sulfate I biosynthesis, precursor 3 [Golgi apparatus] + UDP [Golgi apparatus]. (No2), encoded by B4GALT2.
- 5.4616e-08 prot_O43286 [extracellular] + pmet_HMR_7337 [Golgi apparatus] → H+ [Golgi apparatus] + keratan sulfate I biosynthesis, precursor 3 [Golgi apparatus] + UDP [Golgi apparatus]. (No3), encoded by B4GALT5.
- 5.4616e-08 prot_O60512 [extracellular] + pmet_HMR_7337 [Golgi apparatus] → H+ [Golgi apparatus] + keratan sulfate I biosynthesis, precursor 3 [Golgi apparatus] + UDP [Golgi apparatus]. (No4), encoded by B4GALT3.
- 0.0015694 prot_Q9NY97 [extracellular] + pmet_HMR_7336 [Golgi apparatus] → H+ [Golgi apparatus] + keratan sulfate I biosynthesis, precursor 2 [Golgi apparatus] + UDP [Golgi apparatus]. (No2), encoded by B3GNT2.
- 0.00029869 prot_O43505 [extracellular] + pmet_HMR_7336 [Golgi apparatus] → H+ [Golgi apparatus] + keratan sulfate I biosynthesis, precursor 2 [Golgi apparatus] + UDP [Golgi apparatus]. (No3), encoded by B4GAT1.
- 0.00029869 prot_Q67FW5 [extracellular] + pmet_HMR_7336 [Golgi apparatus] → H+ [Golgi apparatus] + keratan sulfate I biosynthesis, precursor 2 [Golgi apparatus] + UDP [Golgi apparatus]. (No4), encoded by QTGAL.
- 0.0015694 prot_Q9C0J1 [extracellular] + pmet_HMR_7336 [Golgi apparatus] → H+ [Golgi apparatus] + keratan sulfate I biosynthesis, precursor 2 [Golgi apparatus] + UDP [Golgi apparatus]. (No5), encoded by B3GNT4.
- 0.00029869 prot_Q7Z7M8 [extracellular] + pmet_HMR_7336 [Golgi apparatus] → H+ [Golgi apparatus] + keratan sulfate I biosynthesis, precursor 2 [Golgi apparatus] + UDP [Golgi apparatus]. (No6), encoded by B3GNT8.
- 0.0015694 prot_Q9Y2A9 [extracellular] + pmet_HMR_7336 [Golgi apparatus] → H+ [Golgi apparatus] + keratan sulfate I biosynthesis, precursor 2 [Golgi apparatus] + UDP [Golgi apparatus]. (No7), encoded by B3GNT3.
- 8.6806e-06 prot_Q11203 [extracellular] + pmet_HMR_7335 [Golgi apparatus] → CMP [Golgi apparatus] + H+ [Golgi apparatus] + keratan sulfate I biosynthesis, precursor 1 [Golgi apparatus]. (No2), encoded by ST3GAL3.
- CMP-N-acetylneuraminate + core 2 → pmet_HMR_7442 in the Golgi apparatus. (arm), encoded by ST3GAL1 or ST3GAL4 or ST3GAL2.
- 8.6806e-06 prot_Q11201 [extracellular] + pmet_HMR_7442 [Golgi apparatus] → CMP [Golgi apparatus] + H+ [Golgi apparatus] + keratan sulfate II biosynthesis, precursor 1 [Golgi apparatus]. (No1), encoded by ST3GAL1.
- keratan sulfate II biosynthesis, precursor 1 + UDP-galactose → pmet_HMR_7443 in the Golgi apparatus. (arm), encoded by B4GALT1 or B4GALT2 or B4GALT5 or B4GALT3.
- 5.4616e-08 prot_P15291 [extracellular] + pmet_HMR_7443 [Golgi apparatus] → H+ [Golgi apparatus] + keratan sulfate II biosynthesis, precursor 2 [Golgi apparatus] + UDP [Golgi apparatus]. (No1), encoded by B4GALT1.
- keratan sulfate II biosynthesis, precursor 2 + UDP-N-acetylglucosamine → pmet_HMR_7444 in the Golgi apparatus. (arm), encoded by B3GNT7 or B3GNT2 or B4GAT1 or QTGAL or B3GNT4 or B3GNT8 or B3GNT3 or ENSG00000277033.
- 0.00029869 prot_Q8NFL0 [extracellular] + pmet_HMR_7444 [Golgi apparatus] → H+ [Golgi apparatus] + keratan sulfate II biosynthesis, precursor 3 [Golgi apparatus] + UDP [Golgi apparatus]. (No1), encoded by B3GNT7.
- keratan sulfate II biosynthesis, precursor 3 + UDP-galactose → pmet_HMR_7445 in the Golgi apparatus. (arm), encoded by B4GALT1 or B4GALT2 or B4GALT5 or B4GALT3.
- 5.4616e-08 prot_P15291 [extracellular] + pmet_HMR_7445 [Golgi apparatus] → H+ [Golgi apparatus] + keratan sulfate II biosynthesis, precursor 4 [Golgi apparatus] + UDP [Golgi apparatus]. (No1), encoded by B4GALT1.
- keratan sulfate II biosynthesis, precursor 4 + UDP-N-acetylglucosamine → pmet_HMR_7446 in the Golgi apparatus. (arm), encoded by B3GNT7 or B3GNT2 or B4GAT1 or QTGAL or B3GNT4 or B3GNT8 or B3GNT3 or ENSG00000277033.
- 0.00029869 prot_Q8NFL0 [extracellular] + pmet_HMR_7446 [Golgi apparatus] → H+ [Golgi apparatus] + keratan sulfate II biosynthesis, precursor 5 [Golgi apparatus] + UDP [Golgi apparatus]. (No1), encoded by B3GNT7.
- keratan sulfate II biosynthesis, precursor 5 + PAPS → pmet_HMR_7447 in the Golgi apparatus. (arm), encoded by CHST5 or CHST4 or CHST2 or CHST6.
- 0.00053419 prot_Q9GZS9 [extracellular] + pmet_HMR_7447 [Golgi apparatus] → keratan sulfate II biosynthesis, precursor 6 [Golgi apparatus] + PAP [Golgi apparatus]. (No1), encoded by CHST5.
- keratan sulfate II biosynthesis, precursor 6 + UDP-galactose → pmet_HMR_7448 in the Golgi apparatus. (arm), encoded by B4GALT1 or B4GALT2 or B4GALT5 or B4GALT3.
- 5.4616e-08 prot_P15291 [extracellular] + pmet_HMR_7448 [Golgi apparatus] → H+ [Golgi apparatus] + keratan sulfate II biosynthesis, precursor 7 [Golgi apparatus] + UDP [Golgi apparatus]. (No1), encoded by B4GALT1.
- keratan sulfate II biosynthesis, precursor 7 + UDP-N-acetylglucosamine → pmet_HMR_7449 in the Golgi apparatus. (arm), encoded by B3GNT7 or B3GNT2 or B4GAT1 or QTGAL or B3GNT4 or B3GNT8 or B3GNT3 or ENSG00000277033.
- 0.00029869 prot_Q8NFL0 [extracellular] + pmet_HMR_7449 [Golgi apparatus] → H+ [Golgi apparatus] + keratan sulfate II biosynthesis, precursor 8 [Golgi apparatus] + UDP [Golgi apparatus]. (No1), encoded by B3GNT7.
- keratan sulfate II biosynthesis, precursor 8 + PAPS → pmet_HMR_7450 in the Golgi apparatus. (arm), encoded by CHST5 or CHST4 or CHST2 or CHST6.
- 0.00053419 prot_Q9GZS9 [extracellular] + pmet_HMR_7450 [Golgi apparatus] → keratan sulfate II biosynthesis, precursor 9 [Golgi apparatus] + PAP [Golgi apparatus]. (No1), encoded by CHST5.
- keratan sulfate II biosynthesis, precursor 9 + UDP-galactose → pmet_HMR_7451 in the Golgi apparatus. (arm), encoded by B4GALT1 or B4GALT2 or B4GALT5 or B4GALT3.
- 5.4616e-08 prot_P15291 [extracellular] + pmet_HMR_7451 [Golgi apparatus] → H+ [Golgi apparatus] + keratan sulfate II biosynthesis, precursor 10 [Golgi apparatus] + UDP [Golgi apparatus]. (No1), encoded by B4GALT1.
- keratan sulfate II biosynthesis, precursor 10 + PAPS → pmet_HMR_7452 in the Golgi apparatus. (arm), encoded by CHST3 or CHST7 or CHST1.
- 1.0769 prot_Q7LGC8 [extracellular] + pmet_HMR_7452 [Golgi apparatus] → keratan sulfate II (core 2-linked) [Golgi apparatus] + PAP [Golgi apparatus]. (No1), encoded by CHST3.
- 1.0769 prot_Q9NS84 [extracellular] + pmet_HMR_7452 [Golgi apparatus] → keratan sulfate II (core 2-linked) [Golgi apparatus] + PAP [Golgi apparatus]. (No2), encoded by CHST7.
- 5.3419 prot_O43916 [extracellular] + pmet_HMR_7452 [Golgi apparatus] → keratan sulfate II (core 2-linked) [Golgi apparatus] + PAP [Golgi apparatus]. (No3), encoded by CHST1.
- 5.4616e-08 prot_O60909 [extracellular] + pmet_HMR_7451 [Golgi apparatus] → H+ [Golgi apparatus] + keratan sulfate II biosynthesis, precursor 10 [Golgi apparatus] + UDP [Golgi apparatus]. (No2), encoded by B4GALT2.
- 5.4616e-08 prot_O43286 [extracellular] + pmet_HMR_7451 [Golgi apparatus] → H+ [Golgi apparatus] + keratan sulfate II biosynthesis, precursor 10 [Golgi apparatus] + UDP [Golgi apparatus]. (No3), encoded by B4GALT5.
- 5.4616e-08 prot_O60512 [extracellular] + pmet_HMR_7451 [Golgi apparatus] → H+ [Golgi apparatus] + keratan sulfate II biosynthesis, precursor 10 [Golgi apparatus] + UDP [Golgi apparatus]. (No4), encoded by B4GALT3.
- 0.00053419 prot_Q8NCG5 [extracellular] + pmet_HMR_7450 [Golgi apparatus] → keratan sulfate II biosynthesis, precursor 9 [Golgi apparatus] + PAP [Golgi apparatus]. (No2), encoded by CHST4.
- 0.00053419 prot_Q9Y4C5 [extracellular] + pmet_HMR_7450 [Golgi apparatus] → keratan sulfate II biosynthesis, precursor 9 [Golgi apparatus] + PAP [Golgi apparatus]. (No3), encoded by CHST2.
- 0.00053419 prot_Q9GZX3 [extracellular] + pmet_HMR_7450 [Golgi apparatus] → keratan sulfate II biosynthesis, precursor 9 [Golgi apparatus] + PAP [Golgi apparatus]. (No4), encoded by CHST6.
- 0.0015694 prot_Q9NY97 [extracellular] + pmet_HMR_7449 [Golgi apparatus] → H+ [Golgi apparatus] + keratan sulfate II biosynthesis, precursor 8 [Golgi apparatus] + UDP [Golgi apparatus]. (No2), encoded by B3GNT2.
- 0.00029869 prot_O43505 [extracellular] + pmet_HMR_7449 [Golgi apparatus] → H+ [Golgi apparatus] + keratan sulfate II biosynthesis, precursor 8 [Golgi apparatus] + UDP [Golgi apparatus]. (No3), encoded by B4GAT1.
- 0.00029869 prot_Q67FW5 [extracellular] + pmet_HMR_7449 [Golgi apparatus] → H+ [Golgi apparatus] + keratan sulfate II biosynthesis, precursor 8 [Golgi apparatus] + UDP [Golgi apparatus]. (No4), encoded by QTGAL.
- 0.0015694 prot_Q9C0J1 [extracellular] + pmet_HMR_7449 [Golgi apparatus] → H+ [Golgi apparatus] + keratan sulfate II biosynthesis, precursor 8 [Golgi apparatus] + UDP [Golgi apparatus]. (No5), encoded by B3GNT4.
- 0.00029869 prot_Q7Z7M8 [extracellular] + pmet_HMR_7449 [Golgi apparatus] → H+ [Golgi apparatus] + keratan sulfate II biosynthesis, precursor 8 [Golgi apparatus] + UDP [Golgi apparatus]. (No6), encoded by B3GNT8.
- 0.0015694 prot_Q9Y2A9 [extracellular] + pmet_HMR_7449 [Golgi apparatus] → H+ [Golgi apparatus] + keratan sulfate II biosynthesis, precursor 8 [Golgi apparatus] + UDP [Golgi apparatus]. (No7), encoded by B3GNT3.
- 5.4616e-08 prot_O60909 [extracellular] + pmet_HMR_7448 [Golgi apparatus] → H+ [Golgi apparatus] + keratan sulfate II biosynthesis, precursor 7 [Golgi apparatus] + UDP [Golgi apparatus]. (No2), encoded by B4GALT2.
- 5.4616e-08 prot_O43286 [extracellular] + pmet_HMR_7448 [Golgi apparatus] → H+ [Golgi apparatus] + keratan sulfate II biosynthesis, precursor 7 [Golgi apparatus] + UDP [Golgi apparatus]. (No3), encoded by B4GALT5.
- 5.4616e-08 prot_O60512 [extracellular] + pmet_HMR_7448 [Golgi apparatus] → H+ [Golgi apparatus] + keratan sulfate II biosynthesis, precursor 7 [Golgi apparatus] + UDP [Golgi apparatus]. (No4), encoded by B4GALT3.
- 0.00053419 prot_Q8NCG5 [extracellular] + pmet_HMR_7447 [Golgi apparatus] → keratan sulfate II biosynthesis, precursor 6 [Golgi apparatus] + PAP [Golgi apparatus]. (No2), encoded by CHST4.
- 0.00053419 prot_Q9Y4C5 [extracellular] + pmet_HMR_7447 [Golgi apparatus] → keratan sulfate II biosynthesis, precursor 6 [Golgi apparatus] + PAP [Golgi apparatus]. (No3), encoded by CHST2.
- 0.00053419 prot_Q9GZX3 [extracellular] + pmet_HMR_7447 [Golgi apparatus] → keratan sulfate II biosynthesis, precursor 6 [Golgi apparatus] + PAP [Golgi apparatus]. (No4), encoded by CHST6.
- 0.0015694 prot_Q9NY97 [extracellular] + pmet_HMR_7446 [Golgi apparatus] → H+ [Golgi apparatus] + keratan sulfate II biosynthesis, precursor 5 [Golgi apparatus] + UDP [Golgi apparatus]. (No2), encoded by B3GNT2.
- 0.00029869 prot_O43505 [extracellular] + pmet_HMR_7446 [Golgi apparatus] → H+ [Golgi apparatus] + keratan sulfate II biosynthesis, precursor 5 [Golgi apparatus] + UDP [Golgi apparatus]. (No3), encoded by B4GAT1.
- 0.00029869 prot_Q67FW5 [extracellular] + pmet_HMR_7446 [Golgi apparatus] → H+ [Golgi apparatus] + keratan sulfate II biosynthesis, precursor 5 [Golgi apparatus] + UDP [Golgi apparatus]. (No4), encoded by QTGAL.
- 0.0015694 prot_Q9C0J1 [extracellular] + pmet_HMR_7446 [Golgi apparatus] → H+ [Golgi apparatus] + keratan sulfate II biosynthesis, precursor 5 [Golgi apparatus] + UDP [Golgi apparatus]. (No5), encoded by B3GNT4.
- 0.00029869 prot_Q7Z7M8 [extracellular] + pmet_HMR_7446 [Golgi apparatus] → H+ [Golgi apparatus] + keratan sulfate II biosynthesis, precursor 5 [Golgi apparatus] + UDP [Golgi apparatus]. (No6), encoded by B3GNT8.
- 0.0015694 prot_Q9Y2A9 [extracellular] + pmet_HMR_7446 [Golgi apparatus] → H+ [Golgi apparatus] + keratan sulfate II biosynthesis, precursor 5 [Golgi apparatus] + UDP [Golgi apparatus]. (No7), encoded by B3GNT3.
- 5.4616e-08 prot_O60909 [extracellular] + pmet_HMR_7445 [Golgi apparatus] → H+ [Golgi apparatus] + keratan sulfate II biosynthesis, precursor 4 [Golgi apparatus] + UDP [Golgi apparatus]. (No2), encoded by B4GALT2.
- 5.4616e-08 prot_O43286 [extracellular] + pmet_HMR_7445 [Golgi apparatus] → H+ [Golgi apparatus] + keratan sulfate II biosynthesis, precursor 4 [Golgi apparatus] + UDP [Golgi apparatus]. (No3), encoded by B4GALT5.
- 5.4616e-08 prot_O60512 [extracellular] + pmet_HMR_7445 [Golgi apparatus] → H+ [Golgi apparatus] + keratan sulfate II biosynthesis, precursor 4 [Golgi apparatus] + UDP [Golgi apparatus]. (No4), encoded by B4GALT3.
- 0.0015694 prot_Q9NY97 [extracellular] + pmet_HMR_7444 [Golgi apparatus] → H+ [Golgi apparatus] + keratan sulfate II biosynthesis, precursor 3 [Golgi apparatus] + UDP [Golgi apparatus]. (No2), encoded by B3GNT2.
- 0.00029869 prot_O43505 [extracellular] + pmet_HMR_7444 [Golgi apparatus] → H+ [Golgi apparatus] + keratan sulfate II biosynthesis, precursor 3 [Golgi apparatus] + UDP [Golgi apparatus]. (No3), encoded by B4GAT1.
- 0.00029869 prot_Q67FW5 [extracellular] + pmet_HMR_7444 [Golgi apparatus] → H+ [Golgi apparatus] + keratan sulfate II biosynthesis, precursor 3 [Golgi apparatus] + UDP [Golgi apparatus]. (No4), encoded by QTGAL.
- 0.0015694 prot_Q9C0J1 [extracellular] + pmet_HMR_7444 [Golgi apparatus] → H+ [Golgi apparatus] + keratan sulfate II biosynthesis, precursor 3 [Golgi apparatus] + UDP [Golgi apparatus]. (No5), encoded by B3GNT4.
- 0.00029869 prot_Q7Z7M8 [extracellular] + pmet_HMR_7444 [Golgi apparatus] → H+ [Golgi apparatus] + keratan sulfate II biosynthesis, precursor 3 [Golgi apparatus] + UDP [Golgi apparatus]. (No6), encoded by B3GNT8.
- 0.0015694 prot_Q9Y2A9 [extracellular] + pmet_HMR_7444 [Golgi apparatus] → H+ [Golgi apparatus] + keratan sulfate II biosynthesis, precursor 3 [Golgi apparatus] + UDP [Golgi apparatus]. (No7), encoded by B3GNT3.
- 5.4616e-08 prot_O60909 [extracellular] + pmet_HMR_7443 [Golgi apparatus] → H+ [Golgi apparatus] + keratan sulfate II biosynthesis, precursor 2 [Golgi apparatus] + UDP [Golgi apparatus]. (No2), encoded by B4GALT2.
- 5.4616e-08 prot_O43286 [extracellular] + pmet_HMR_7443 [Golgi apparatus] → H+ [Golgi apparatus] + keratan sulfate II biosynthesis, precursor 2 [Golgi apparatus] + UDP [Golgi apparatus]. (No3), encoded by B4GALT5.
- 5.4616e-08 prot_O60512 [extracellular] + pmet_HMR_7443 [Golgi apparatus] → H+ [Golgi apparatus] + keratan sulfate II biosynthesis, precursor 2 [Golgi apparatus] + UDP [Golgi apparatus]. (No4), encoded by B4GALT3.
- 0.00047081 prot_Q11206 [extracellular] + pmet_HMR_7442 [Golgi apparatus] → CMP [Golgi apparatus] + H+ [Golgi apparatus] + keratan sulfate II biosynthesis, precursor 1 [Golgi apparatus]. (No2), encoded by ST3GAL4.
- 8.6806e-06 prot_Q16842 [extracellular] + pmet_HMR_7442 [Golgi apparatus] → CMP [Golgi apparatus] + H+ [Golgi apparatus] + keratan sulfate II biosynthesis, precursor 1 [Golgi apparatus]. (No3), encoded by ST3GAL2.
- core 4 + 2 UDP-galactose → pmet_HMR_7471 in the Golgi apparatus. (arm), encoded by B4GALT1 or B4GALT2 or B4GALT5 or B4GALT3.
- 1.0923e-07 prot_P15291 [extracellular] + pmet_HMR_7471 [Golgi apparatus] → 2 H+ [Golgi apparatus] + keratan sulfate II (core 4-linked), biosynthesis, precursor 1 [Golgi apparatus] + 2 UDP [Golgi apparatus]. (No1), encoded by B4GALT1.
- CMP-N-acetylneuraminate + keratan sulfate II (core 4-linked), biosynthesis, precursor 1 → pmet_HMR_7472 in the Golgi apparatus. (arm), encoded by ST3GAL1 or ST3GAL4 or ST3GAL2.
- 8.6806e-06 prot_Q11201 [extracellular] + pmet_HMR_7472 [Golgi apparatus] → CMP [Golgi apparatus] + H+ [Golgi apparatus] + keratan sulfate II (core 4-linked), biosynthesis, precursor 2 [Golgi apparatus]. (No1), encoded by ST3GAL1.
- keratan sulfate II (core 4-linked), biosynthesis, precursor 2 + UDP-N-acetylglucosamine → pmet_HMR_7473 in the Golgi apparatus. (arm), encoded by B3GNT7 or B3GNT2 or B4GAT1 or QTGAL or B3GNT4 or B3GNT8 or B3GNT3 or ENSG00000277033.
- 0.00029869 prot_Q8NFL0 [extracellular] + pmet_HMR_7473 [Golgi apparatus] → H+ [Golgi apparatus] + keratan sulfate II (core 4-linked), biosynthesis, precursor 3 [Golgi apparatus] + UDP [Golgi apparatus]. (No1), encoded by B3GNT7.
- keratan sulfate II (core 4-linked), biosynthesis, precursor 3 + UDP-galactose → pmet_HMR_7474 in the Golgi apparatus. (arm), encoded by B4GALT1 or B4GALT2 or B4GALT5 or B4GALT3.
- 5.4616e-08 prot_P15291 [extracellular] + pmet_HMR_7474 [Golgi apparatus] → H+ [Golgi apparatus] + keratan sulfate II (core 4-linked), biosynthesis, precursor 4 [Golgi apparatus] + UDP [Golgi apparatus]. (No1), encoded by B4GALT1.
- keratan sulfate II (core 4-linked), biosynthesis, precursor 4 + UDP-N-acetylglucosamine → pmet_HMR_7475 in the Golgi apparatus. (arm), encoded by B3GNT7 or B3GNT2 or B4GAT1 or QTGAL or B3GNT4 or B3GNT8 or B3GNT3 or ENSG00000277033.
- 0.00029869 prot_Q8NFL0 [extracellular] + pmet_HMR_7475 [Golgi apparatus] → H+ [Golgi apparatus] + keratan sulfate II (core 4-linked), biosynthesis, precursor 5 [Golgi apparatus] + UDP [Golgi apparatus]. (No1), encoded by B3GNT7.
- keratan sulfate II (core 4-linked), biosynthesis, precursor 5 + PAPS → pmet_HMR_7476 in the Golgi apparatus. (arm), encoded by CHST5 or CHST4 or CHST2 or CHST6.
- 0.00053419 prot_Q9GZS9 [extracellular] + pmet_HMR_7476 [Golgi apparatus] → keratan sulfate II (core 4-linked), biosynthesis, precursor 6 [Golgi apparatus] + PAP [Golgi apparatus]. (No1), encoded by CHST5.
- keratan sulfate II (core 4-linked), biosynthesis, precursor 6 + UDP-galactose → pmet_HMR_7477 in the Golgi apparatus. (arm), encoded by B4GALT1 or B4GALT2 or B4GALT5 or B4GALT3.
- 5.4616e-08 prot_P15291 [extracellular] + pmet_HMR_7477 [Golgi apparatus] → H+ [Golgi apparatus] + keratan sulfate II (core 4-linked), biosynthesis, precursor 7 [Golgi apparatus] + UDP [Golgi apparatus]. (No1), encoded by B4GALT1.
- keratan sulfate II (core 4-linked), biosynthesis, precursor 7 + UDP-N-acetylglucosamine → pmet_HMR_7478 in the Golgi apparatus. (arm), encoded by B3GNT7 or B3GNT2 or B4GAT1 or QTGAL or B3GNT4 or B3GNT8 or B3GNT3 or ENSG00000277033.
- 0.00029869 prot_Q8NFL0 [extracellular] + pmet_HMR_7478 [Golgi apparatus] → H+ [Golgi apparatus] + keratan sulfate II (core 4-linked), biosynthesis, precursor 8 [Golgi apparatus] + UDP [Golgi apparatus]. (No1), encoded by B3GNT7.
- keratan sulfate II (core 4-linked), biosynthesis, precursor 8 + PAPS → pmet_HMR_7479 in the Golgi apparatus. (arm), encoded by CHST5 or CHST4 or CHST2 or CHST6.
- 0.00053419 prot_Q9GZS9 [extracellular] + pmet_HMR_7479 [Golgi apparatus] → keratan sulfate II (core 4-linked), biosynthesis, precursor 9 [Golgi apparatus] + PAP [Golgi apparatus]. (No1), encoded by CHST5.
- keratan sulfate II (core 4-linked), biosynthesis, precursor 9 + UDP-galactose → pmet_HMR_7480 in the Golgi apparatus. (arm), encoded by B4GALT1 or B4GALT2 or B4GALT5 or B4GALT3.
- 5.4616e-08 prot_P15291 [extracellular] + pmet_HMR_7480 [Golgi apparatus] → H+ [Golgi apparatus] + keratan sulfate II (core 4-linked), biosynthesis, precursor 10 [Golgi apparatus] + UDP [Golgi apparatus]. (No1), encoded by B4GALT1.
- keratan sulfate II (core 4-linked), biosynthesis, precursor 10 + PAPS → pmet_HMR_7481 in the Golgi apparatus. (arm), encoded by CHST3 or CHST7 or CHST1.
- 1.0769 prot_Q7LGC8 [extracellular] + pmet_HMR_7481 [Golgi apparatus] → keratan sulfate II (core 4-linked) [Golgi apparatus] + PAP [Golgi apparatus]. (No1), encoded by CHST3.
- 1.0769 prot_Q9NS84 [extracellular] + pmet_HMR_7481 [Golgi apparatus] → keratan sulfate II (core 4-linked) [Golgi apparatus] + PAP [Golgi apparatus]. (No2), encoded by CHST7.
- 5.3419 prot_O43916 [extracellular] + pmet_HMR_7481 [Golgi apparatus] → keratan sulfate II (core 4-linked) [Golgi apparatus] + PAP [Golgi apparatus]. (No3), encoded by CHST1.
- 5.4616e-08 prot_O60909 [extracellular] + pmet_HMR_7480 [Golgi apparatus] → H+ [Golgi apparatus] + keratan sulfate II (core 4-linked), biosynthesis, precursor 10 [Golgi apparatus] + UDP [Golgi apparatus]. (No2), encoded by B4GALT2.
- 5.4616e-08 prot_O43286 [extracellular] + pmet_HMR_7480 [Golgi apparatus] → H+ [Golgi apparatus] + keratan sulfate II (core 4-linked), biosynthesis, precursor 10 [Golgi apparatus] + UDP [Golgi apparatus]. (No3), encoded by B4GALT5.
- 5.4616e-08 prot_O60512 [extracellular] + pmet_HMR_7480 [Golgi apparatus] → H+ [Golgi apparatus] + keratan sulfate II (core 4-linked), biosynthesis, precursor 10 [Golgi apparatus] + UDP [Golgi apparatus]. (No4), encoded by B4GALT3.
- 0.00053419 prot_Q8NCG5 [extracellular] + pmet_HMR_7479 [Golgi apparatus] → keratan sulfate II (core 4-linked), biosynthesis, precursor 9 [Golgi apparatus] + PAP [Golgi apparatus]. (No2), encoded by CHST4.
- 0.00053419 prot_Q9Y4C5 [extracellular] + pmet_HMR_7479 [Golgi apparatus] → keratan sulfate II (core 4-linked), biosynthesis, precursor 9 [Golgi apparatus] + PAP [Golgi apparatus]. (No3), encoded by CHST2.
- 0.00053419 prot_Q9GZX3 [extracellular] + pmet_HMR_7479 [Golgi apparatus] → keratan sulfate II (core 4-linked), biosynthesis, precursor 9 [Golgi apparatus] + PAP [Golgi apparatus]. (No4), encoded by CHST6.
- 0.0015694 prot_Q9NY97 [extracellular] + pmet_HMR_7478 [Golgi apparatus] → H+ [Golgi apparatus] + keratan sulfate II (core 4-linked), biosynthesis, precursor 8 [Golgi apparatus] + UDP [Golgi apparatus]. (No2), encoded by B3GNT2.
- 0.00029869 prot_O43505 [extracellular] + pmet_HMR_7478 [Golgi apparatus] → H+ [Golgi apparatus] + keratan sulfate II (core 4-linked), biosynthesis, precursor 8 [Golgi apparatus] + UDP [Golgi apparatus]. (No3), encoded by B4GAT1.
- 0.00029869 prot_Q67FW5 [extracellular] + pmet_HMR_7478 [Golgi apparatus] → H+ [Golgi apparatus] + keratan sulfate II (core 4-linked), biosynthesis, precursor 8 [Golgi apparatus] + UDP [Golgi apparatus]. (No4), encoded by QTGAL.
- 0.0015694 prot_Q9C0J1 [extracellular] + pmet_HMR_7478 [Golgi apparatus] → H+ [Golgi apparatus] + keratan sulfate II (core 4-linked), biosynthesis, precursor 8 [Golgi apparatus] + UDP [Golgi apparatus]. (No5), encoded by B3GNT4.
- 0.00029869 prot_Q7Z7M8 [extracellular] + pmet_HMR_7478 [Golgi apparatus] → H+ [Golgi apparatus] + keratan sulfate II (core 4-linked), biosynthesis, precursor 8 [Golgi apparatus] + UDP [Golgi apparatus]. (No6), encoded by B3GNT8.
- 0.0015694 prot_Q9Y2A9 [extracellular] + pmet_HMR_7478 [Golgi apparatus] → H+ [Golgi apparatus] + keratan sulfate II (core 4-linked), biosynthesis, precursor 8 [Golgi apparatus] + UDP [Golgi apparatus]. (No7), encoded by B3GNT3.
- 5.4616e-08 prot_O60909 [extracellular] + pmet_HMR_7477 [Golgi apparatus] → H+ [Golgi apparatus] + keratan sulfate II (core 4-linked), biosynthesis, precursor 7 [Golgi apparatus] + UDP [Golgi apparatus]. (No2), encoded by B4GALT2.
- 5.4616e-08 prot_O43286 [extracellular] + pmet_HMR_7477 [Golgi apparatus] → H+ [Golgi apparatus] + keratan sulfate II (core 4-linked), biosynthesis, precursor 7 [Golgi apparatus] + UDP [Golgi apparatus]. (No3), encoded by B4GALT5.
- 5.4616e-08 prot_O60512 [extracellular] + pmet_HMR_7477 [Golgi apparatus] → H+ [Golgi apparatus] + keratan sulfate II (core 4-linked), biosynthesis, precursor 7 [Golgi apparatus] + UDP [Golgi apparatus]. (No4), encoded by B4GALT3.
- 0.00053419 prot_Q8NCG5 [extracellular] + pmet_HMR_7476 [Golgi apparatus] → keratan sulfate II (core 4-linked), biosynthesis, precursor 6 [Golgi apparatus] + PAP [Golgi apparatus]. (No2), encoded by CHST4.
- 0.00053419 prot_Q9Y4C5 [extracellular] + pmet_HMR_7476 [Golgi apparatus] → keratan sulfate II (core 4-linked), biosynthesis, precursor 6 [Golgi apparatus] + PAP [Golgi apparatus]. (No3), encoded by CHST2.
- 0.00053419 prot_Q9GZX3 [extracellular] + pmet_HMR_7476 [Golgi apparatus] → keratan sulfate II (core 4-linked), biosynthesis, precursor 6 [Golgi apparatus] + PAP [Golgi apparatus]. (No4), encoded by CHST6.
- 0.0015694 prot_Q9NY97 [extracellular] + pmet_HMR_7475 [Golgi apparatus] → H+ [Golgi apparatus] + keratan sulfate II (core 4-linked), biosynthesis, precursor 5 [Golgi apparatus] + UDP [Golgi apparatus]. (No2), encoded by B3GNT2.
- 0.00029869 prot_O43505 [extracellular] + pmet_HMR_7475 [Golgi apparatus] → H+ [Golgi apparatus] + keratan sulfate II (core 4-linked), biosynthesis, precursor 5 [Golgi apparatus] + UDP [Golgi apparatus]. (No3), encoded by B4GAT1.
- 0.00029869 prot_Q67FW5 [extracellular] + pmet_HMR_7475 [Golgi apparatus] → H+ [Golgi apparatus] + keratan sulfate II (core 4-linked), biosynthesis, precursor 5 [Golgi apparatus] + UDP [Golgi apparatus]. (No4), encoded by QTGAL.
- 0.0015694 prot_Q9C0J1 [extracellular] + pmet_HMR_7475 [Golgi apparatus] → H+ [Golgi apparatus] + keratan sulfate II (core 4-linked), biosynthesis, precursor 5 [Golgi apparatus] + UDP [Golgi apparatus]. (No5), encoded by B3GNT4.
- 0.00029869 prot_Q7Z7M8 [extracellular] + pmet_HMR_7475 [Golgi apparatus] → H+ [Golgi apparatus] + keratan sulfate II (core 4-linked), biosynthesis, precursor 5 [Golgi apparatus] + UDP [Golgi apparatus]. (No6), encoded by B3GNT8.
- 0.0015694 prot_Q9Y2A9 [extracellular] + pmet_HMR_7475 [Golgi apparatus] → H+ [Golgi apparatus] + keratan sulfate II (core 4-linked), biosynthesis, precursor 5 [Golgi apparatus] + UDP [Golgi apparatus]. (No7), encoded by B3GNT3.
- 5.4616e-08 prot_O60909 [extracellular] + pmet_HMR_7474 [Golgi apparatus] → H+ [Golgi apparatus] + keratan sulfate II (core 4-linked), biosynthesis, precursor 4 [Golgi apparatus] + UDP [Golgi apparatus]. (No2), encoded by B4GALT2.
- 5.4616e-08 prot_O43286 [extracellular] + pmet_HMR_7474 [Golgi apparatus] → H+ [Golgi apparatus] + keratan sulfate II (core 4-linked), biosynthesis, precursor 4 [Golgi apparatus] + UDP [Golgi apparatus]. (No3), encoded by B4GALT5.
- 5.4616e-08 prot_O60512 [extracellular] + pmet_HMR_7474 [Golgi apparatus] → H+ [Golgi apparatus] + keratan sulfate II (core 4-linked), biosynthesis, precursor 4 [Golgi apparatus] + UDP [Golgi apparatus]. (No4), encoded by B4GALT3.
- 0.0015694 prot_Q9NY97 [extracellular] + pmet_HMR_7473 [Golgi apparatus] → H+ [Golgi apparatus] + keratan sulfate II (core 4-linked), biosynthesis, precursor 3 [Golgi apparatus] + UDP [Golgi apparatus]. (No2), encoded by B3GNT2.
- 0.00029869 prot_O43505 [extracellular] + pmet_HMR_7473 [Golgi apparatus] → H+ [Golgi apparatus] + keratan sulfate II (core 4-linked), biosynthesis, precursor 3 [Golgi apparatus] + UDP [Golgi apparatus]. (No3), encoded by B4GAT1.
- 0.00029869 prot_Q67FW5 [extracellular] + pmet_HMR_7473 [Golgi apparatus] → H+ [Golgi apparatus] + keratan sulfate II (core 4-linked), biosynthesis, precursor 3 [Golgi apparatus] + UDP [Golgi apparatus]. (No4), encoded by QTGAL.
- 0.0015694 prot_Q9C0J1 [extracellular] + pmet_HMR_7473 [Golgi apparatus] → H+ [Golgi apparatus] + keratan sulfate II (core 4-linked), biosynthesis, precursor 3 [Golgi apparatus] + UDP [Golgi apparatus]. (No5), encoded by B3GNT4.
- 0.00029869 prot_Q7Z7M8 [extracellular] + pmet_HMR_7473 [Golgi apparatus] → H+ [Golgi apparatus] + keratan sulfate II (core 4-linked), biosynthesis, precursor 3 [Golgi apparatus] + UDP [Golgi apparatus]. (No6), encoded by B3GNT8.
- 0.0015694 prot_Q9Y2A9 [extracellular] + pmet_HMR_7473 [Golgi apparatus] → H+ [Golgi apparatus] + keratan sulfate II (core 4-linked), biosynthesis, precursor 3 [Golgi apparatus] + UDP [Golgi apparatus]. (No7), encoded by B3GNT3.
- 0.00047081 prot_Q11206 [extracellular] + pmet_HMR_7472 [Golgi apparatus] → CMP [Golgi apparatus] + H+ [Golgi apparatus] + keratan sulfate II (core 4-linked), biosynthesis, precursor 2 [Golgi apparatus]. (No2), encoded by ST3GAL4.
- 8.6806e-06 prot_Q16842 [extracellular] + pmet_HMR_7472 [Golgi apparatus] → CMP [Golgi apparatus] + H+ [Golgi apparatus] + keratan sulfate II (core 4-linked), biosynthesis, precursor 2 [Golgi apparatus]. (No3), encoded by ST3GAL2.
- 1.0923e-07 prot_O60909 [extracellular] + pmet_HMR_7471 [Golgi apparatus] → 2 H+ [Golgi apparatus] + keratan sulfate II (core 4-linked), biosynthesis, precursor 1 [Golgi apparatus] + 2 UDP [Golgi apparatus]. (No2), encoded by B4GALT2.
- 1.0923e-07 prot_O43286 [extracellular] + pmet_HMR_7471 [Golgi apparatus] → 2 H+ [Golgi apparatus] + keratan sulfate II (core 4-linked), biosynthesis, precursor 1 [Golgi apparatus] + 2 UDP [Golgi apparatus]. (No3), encoded by B4GALT5.
- 1.0923e-07 prot_O60512 [extracellular] + pmet_HMR_7471 [Golgi apparatus] → 2 H+ [Golgi apparatus] + keratan sulfate II (core 4-linked), biosynthesis, precursor 1 [Golgi apparatus] + 2 UDP [Golgi apparatus]. (No4), encoded by B4GALT3.